Pyrimidine metabolism in an organism or community that the file does not name
Subsystem of iRC1080 (opencobra/m_model_collection), a genome-scale metabolic model of an organism or community that the file does not name. It holds 21 reactions and 19 genes.
The model file names no subsystems; reactions are grouped by the subsystem or pathway that their identifiers have in BiGG, VMH, KEGG or MetaCyc, so a group may be only a fragment of its pathway.

1. dihydropyrimidinase (DHPD), EC 3.5.2.2
   H2O + 5,6-dihydrouracil <-> N-Carbamoyl-beta-alanine  (cytosol)
   Genes: CRv4_Au5.s2.g8740.t1 [CRv4_Au5_DOT_s2_DOT_g8740_DOT_t1]

2. beta-ureidopropionase (BUPN), EC 3.5.1.6
   H2O + H+ + N-Carbamoyl-beta-alanine -> beta-Alanine + CO2 + Ammonium  (cytosol)
   Genes: CRv4_Au5.s1.g1425.t1 [CRv4_Au5_DOT_s1_DOT_g1425_DOT_t1]

3. dATP:cytidine 5'-phosphotransferase (DATCY), EC 2.7.1.48
   Cytidine + dATP -> H+ + CMP + dADP  (cytosol)
   Genes: CRv4_Au5.s13.g4539.t1 [CRv4_Au5_DOT_s13_DOT_g4539_DOT_t1] or CRv4_Au5.s16.g6690.t1 [CRv4_Au5_DOT_s16_DOT_g6690_DOT_t1] or CRv4_Au5.s2.g8820.t1 [CRv4_Au5_DOT_s2_DOT_g8820_DOT_t1]

4. dATP:uridine 5'-phosphotransferase (DATUP), EC 2.7.1.48
   Uridine + dATP -> H+ + UMP + dADP  (cytosol)
   Genes: CRv4_Au5.s13.g4539.t1 [CRv4_Au5_DOT_s13_DOT_g4539_DOT_t1] or CRv4_Au5.s16.g6690.t1 [CRv4_Au5_DOT_s16_DOT_g6690_DOT_t1] or CRv4_Au5.s2.g8820.t1 [CRv4_Au5_DOT_s2_DOT_g8820_DOT_t1]

5. dCTP:cytidine 5'-phosphotransferase (DCTCP), EC 2.7.1.48
   dCTP + Cytidine -> dCDP + H+ + CMP  (cytosol)
   Genes: CRv4_Au5.s13.g4539.t1 [CRv4_Au5_DOT_s13_DOT_g4539_DOT_t1] or CRv4_Au5.s16.g6690.t1 [CRv4_Au5_DOT_s16_DOT_g6690_DOT_t1] or CRv4_Au5.s2.g8820.t1 [CRv4_Au5_DOT_s2_DOT_g8820_DOT_t1]

6. dCTP:uridine 5'-phosphotransferase (DCTUP), EC 2.7.1.48
   dCTP + Uridine -> dCDP + UMP + H+  (cytosol)
   Genes: CRv4_Au5.s13.g4539.t1 [CRv4_Au5_DOT_s13_DOT_g4539_DOT_t1] or CRv4_Au5.s16.g6690.t1 [CRv4_Au5_DOT_s16_DOT_g6690_DOT_t1] or CRv4_Au5.s2.g8820.t1 [CRv4_Au5_DOT_s2_DOT_g8820_DOT_t1]

7. dGTP:cytidine 5'-phosphotransferase (DGTCY), EC 2.7.1.48
   dGTP + Cytidine -> H+ + dGDP + CMP  (cytosol)
   Genes: CRv4_Au5.s13.g4539.t1 [CRv4_Au5_DOT_s13_DOT_g4539_DOT_t1] or CRv4_Au5.s16.g6690.t1 [CRv4_Au5_DOT_s16_DOT_g6690_DOT_t1] or CRv4_Au5.s2.g8820.t1 [CRv4_Au5_DOT_s2_DOT_g8820_DOT_t1]

8. dGTP:uridine 5'-phosphotransferase (DGTUP), EC 2.7.1.48
   Uridine + dGTP -> H+ + UMP + dGDP  (cytosol)
   Genes: CRv4_Au5.s13.g4539.t1 [CRv4_Au5_DOT_s13_DOT_g4539_DOT_t1] or CRv4_Au5.s16.g6690.t1 [CRv4_Au5_DOT_s16_DOT_g6690_DOT_t1] or CRv4_Au5.s2.g8820.t1 [CRv4_Au5_DOT_s2_DOT_g8820_DOT_t1]

9. dTTP:cytidine 5'-phosphotransferase (DTTGY), EC 2.7.1.48
   dTTP + Cytidine -> dTDP + H+ + CMP  (cytosol)
   Genes: CRv4_Au5.s13.g4539.t1 [CRv4_Au5_DOT_s13_DOT_g4539_DOT_t1] or CRv4_Au5.s16.g6690.t1 [CRv4_Au5_DOT_s16_DOT_g6690_DOT_t1] or CRv4_Au5.s2.g8820.t1 [CRv4_Au5_DOT_s2_DOT_g8820_DOT_t1]

10. dTDP phosphohydrolase (DTPH), EC 3.6.1, 3.6.1.5
   H2O + dTDP -> Phosphate + H+ + dTMP  (cytosol)
   Genes: CRv4_Au5.s6.g12868.t1 [CRv4_Au5_DOT_s6_DOT_g12868_DOT_t1]

11. dTTP:uridine 5'-phosphotransferase (DTTUP), EC 2.7.1.48
   dTTP + Uridine -> H+ + dTDP + UMP  (cytosol)
   Genes: CRv4_Au5.s13.g4539.t1 [CRv4_Au5_DOT_s13_DOT_g4539_DOT_t1] or CRv4_Au5.s16.g6690.t1 [CRv4_Au5_DOT_s16_DOT_g6690_DOT_t1] or CRv4_Au5.s2.g8820.t1 [CRv4_Au5_DOT_s2_DOT_g8820_DOT_t1]

12. dUTP:cytidine 5'-phosphotransferase (DUTCP), EC 2.7.1.48
   dUTP + Cytidine -> H+ + CMP + dUDP  (cytosol)
   Genes: CRv4_Au5.s13.g4539.t1 [CRv4_Au5_DOT_s13_DOT_g4539_DOT_t1] or CRv4_Au5.s16.g6690.t1 [CRv4_Au5_DOT_s16_DOT_g6690_DOT_t1] or CRv4_Au5.s2.g8820.t1 [CRv4_Au5_DOT_s2_DOT_g8820_DOT_t1]

13. dUTP:uridine 5'-phosphotransferase (DUTUP), EC 2.7.1.48
   Uridine + dUTP -> UMP + H+ + dUDP  (cytosol)
   Genes: CRv4_Au5.s13.g4539.t1 [CRv4_Au5_DOT_s13_DOT_g4539_DOT_t1] or CRv4_Au5.s16.g6690.t1 [CRv4_Au5_DOT_s16_DOT_g6690_DOT_t1] or CRv4_Au5.s2.g8820.t1 [CRv4_Au5_DOT_s2_DOT_g8820_DOT_t1]

14. hydrogen-carbonate:L-glutamine amido-ligase, mitochondria (HCGALm), EC 6.3.5.5
   Bicarbonate + 2 ATP + L-Glutamine + H2O -> 2 ADP + 2 H+ + L-Glutamate + Carbamoyl phosphate + Phosphate  (mitochondria)
   Genes: CRv4_Au5.s6.g13565.t1 [CRv4_Au5_DOT_s6_DOT_g13565_DOT_t1] and CRv4_Au5.s28.g10053.t1 [CRv4_Au5_DOT_s28_DOT_g10053_DOT_t1]

15. aspartate carbamoyltransferase, mitochondria (ASPCTm), EC 2.1.3.2
   L-Aspartate + Carbamoyl phosphate -> N-Carbamoyl-L-aspartate + Phosphate  (mitochondria)
   Genes: CRv4_Au5.s2.g8400.t1 [CRv4_Au5_DOT_s2_DOT_g8400_DOT_t1]

16. dihydroorotase (DHR), EC 3.5.2.3
   N-Carbamoyl-L-aspartate <-> (S)-Dihydroorotate + H+ + H2O  (mitochondria)
   Genes: CRv4_Au5.s11.g2423.t1 [CRv4_Au5_DOT_s11_DOT_g2423_DOT_t1]

17. dihydroorotate oxidase, mitochondria (DHROm), EC 1.3.99.11
   (S)-Dihydroorotate + O2 + H+ <-> Hydrogen peroxide + Orotate  (mitochondria)
   Genes: CRv4_Au5.s19.g8082.t1 [CRv4_Au5_DOT_s19_DOT_g8082_DOT_t1] and CRv4_Au5.s6.g13154.t1 [CRv4_Au5_DOT_s6_DOT_g13154_DOT_t1]

18. ITP:cytidine 5'-phosphotransferase (ITCY), EC 2.7.1.48
   ITP + Cytidine -> H+ + IDP + CMP  (cytosol)
   Genes: CRv4_Au5.s13.g4539.t1 [CRv4_Au5_DOT_s13_DOT_g4539_DOT_t1] or CRv4_Au5.s16.g6690.t1 [CRv4_Au5_DOT_s16_DOT_g6690_DOT_t1] or CRv4_Au5.s2.g8820.t1 [CRv4_Au5_DOT_s2_DOT_g8820_DOT_t1]

19. thioredoxin-disulfide reductase, chloroplast (TDSRh), EC 1.6.4.5, 1.8.1.9
   H+ + NADPH + Oxidized thioredoxin -> Reduced thioredoxin + NADP+  (chloroplast)
   Genes: (CRv4_Au5.s8.g14830.t1 [CRv4_Au5_DOT_s8_DOT_g14830_DOT_t1] or CRv4_Au5.s2.g8777.t1 [CRv4_Au5_DOT_s2_DOT_g8777_DOT_t1] or CRv4_Au5.s7.g14543.t1 [CRv4_Au5_DOT_s7_DOT_g14543_DOT_t1]) and (CRv4_Au5.s23.g9860.t1 [CRv4_Au5_DOT_s23_DOT_g9860_DOT_t1] or CRv4_Au5.s5.g12205.t1 [CRv4_Au5_DOT_s5_DOT_g12205_DOT_t1] or CRv4_Au5.s14.g5492.t1 [CRv4_Au5_DOT_s14_DOT_g5492_DOT_t1] or CRv4_Au5.s10.g563.t1 [CRv4_Au5_DOT_s10_DOT_g563_DOT_t1])

20. UTP:cytidine 5'-phosphotransferase (UTCY), EC 2.7.1.48
   UTP + Cytidine -> UDP + H+ + CMP  (cytosol)
   Genes: CRv4_Au5.s13.g4539.t1 [CRv4_Au5_DOT_s13_DOT_g4539_DOT_t1] or CRv4_Au5.s16.g6690.t1 [CRv4_Au5_DOT_s16_DOT_g6690_DOT_t1] or CRv4_Au5.s2.g8820.t1 [CRv4_Au5_DOT_s2_DOT_g8820_DOT_t1]

21. UTP:uridine 5'-phosphotransferase (UTUP), EC 2.7.1.48
   UTP + Uridine -> UDP + UMP + H+  (cytosol)
   Genes: CRv4_Au5.s13.g4539.t1 [CRv4_Au5_DOT_s13_DOT_g4539_DOT_t1] or CRv4_Au5.s16.g6690.t1 [CRv4_Au5_DOT_s16_DOT_g6690_DOT_t1] or CRv4_Au5.s2.g8820.t1 [CRv4_Au5_DOT_s2_DOT_g8820_DOT_t1]

Genes: CRv4_Au5.s1.g1425.t1, CRv4_Au5.s2.g8740.t1, CRv4_Au5.s2.g8400.t1, CRv4_Au5.s13.g4539.t1, CRv4_Au5.s16.g6690.t1, CRv4_Au5.s2.g8820.t1, CRv4_Au5.s11.g2423.t1, CRv4_Au5.s19.g8082.t1, CRv4_Au5.s6.g13154.t1, CRv4_Au5.s6.g12868.t1, CRv4_Au5.s6.g13565.t1, CRv4_Au5.s28.g10053.t1, CRv4_Au5.s8.g14830.t1, CRv4_Au5.s2.g8777.t1, CRv4_Au5.s7.g14543.t1, CRv4_Au5.s23.g9860.t1, CRv4_Au5.s5.g12205.t1, CRv4_Au5.s14.g5492.t1, CRv4_Au5.s10.g563.t1